Exchange and demand reactions in Ruminococcus gauvreauii DSM 19829
Subsystem of . (ModelSEED/MicrobiomeNotebooks), a genome-scale metabolic model of Ruminococcus gauvreauii DSM 19829. It holds 121 reactions.

Boundary reactions, extracellular, both ways: Glycerol-3-phosphate; O2; L-Cysteate; Dulcose; GLUM; Melibiose; Propionate; Pyruvate; fe3; Co2+; CO2; Putrescine; Sulfoacetate; Sulfate; Mg; (R)-1,2-Propanediol; Cbl; Cu2+; Salicin; L-Proline; Methanol; H2S2O3; Amylotriose; D-Ribose; D-Mannitol; Gly-Phe; ethanesulfonate; Tetrathionate; MOPS; H+; BIOT; Zn2+; Aminoethanol; BET; L-alanylglycine; NH3; CELB; Galactose; met-L-ala-L; Xylose; Chitobiose; L-Leucine; Gly-Tyr; D-Fructose; Ala-Leu; L-Arginine; BDOH; Enterobactin; L-Alanine; Fe2+; Sulfite; methanesulfonate; Carnitine; TRHL; gly-asp-L; H2O; Isethionate; Choline; Maltose; Thyminose; N-Acetyl-D-glucosamine; L-Aspartate; Maltohexaose; L-Valine; Glycolaldehyde; Spermidine; Fe-enterochlin; Hg2+; D-Mannose; D-Glucose; ala-L-asp-L; Vitamin B12; Cys-Gly; Ala-Gln; gly-asn-L; Na+; Cd2+; L-Arabinose; Ornithine; Acetaldehyde; Formate; gly-glu-L; Molybdate; Gly-Cys; L-Isoleucine; H2; Ala-His; n-Butanol; butanesulfonate; D-Lactate; Phosphate; Gly-Leu; Ursin; Sucrose; Ciliatine; Gly-Met; gly-pro-L; Taurine; ala-L-Thr-L; L-Glutamate; K+; Riboflavin; Gly-Gln; ala-L-glu-L; Ca2+; PPi; Pb; Ethanol; Nitrite; D-Alanine; Acetate; Ala-Ala; hexanesulfonate; Ni2+; Calomide; H2S; chromate.
Boundary reactions, cytosol, leaves the system: p-Cresol; 5'-Deoxyadenosine; Biomass; glycogen(n-1).